One subsystem of AGORA2 Helicobacter pylori Hp M4, a genome-scale metabolic model of Helicobacter pylori Hp M4, version 2.01: 9 reactions and 11 genes.
Reactions are grouped by the subsystem they have in other AGORA2 strains.

reaction | equation | compartment | EC | gene rule | PMID
Carbamoyl-Phosphate Synthase (Glutamine-Hydrolysing) | 2 ATP + L-glutamine + H2O + Bicarbonate => 2 ADP + Carbamoyl phosphate + L-glutamate + 2 H+ + phosphate | cytoplasm | 6.3.5.5 | 992120.3.1204_1.peg or 992120.3.1496_4.peg | -
aspartate carbamoyltransferase | L-aspartate + Carbamoyl phosphate => N-Carbamoyl-L-aspartate + H+ + phosphate | cytoplasm | 2.1.3.2 | 992120.3.560_5.peg | -
Dihydroorotase | (S)-dihydroorotate + H2O <=> N-Carbamoyl-L-aspartate + H+ | cytoplasm | 3.5.2.3 | 992120.3.764_6.peg | -
CTP Synthase (Glutamine) | ATP + L-glutamine + H2O + UTP => ADP + CTP + L-glutamate + 2 H+ + phosphate | cytoplasm | 6.3.4.2 | 992120.3.542_19.peg | -
dihydoorotic acid dehydrogenase (quinone8) | (S)-dihydroorotate + Ubiquinone-8 => Orotate + Ubiquinol-8 | cytoplasm | 1.3.5.2 | 992120.3.634_7.peg | -
Orotidine-5-phosphate pyrophosphate phosphoribosyltransferase | Orotate + 5-Phospho-alpha-D-ribose 1-diphosphate => Orotidine 5-phosphate + Diphosphate | cytoplasm | 2.4.2.10 | 992120.3.1520_13.peg | -
Orotidine-5-Phosphate Decarboxylase | H+ + Orotidine 5-phosphate => CO2 + UMP | cytoplasm | 4.1.1.23 | 992120.3.198_14.peg | -
dihydroorotic acid (menaquinone-8) | (S)-dihydroorotate + Menaquinone 8 => Menaquinol 8 + Orotate | cytoplasm | 1.3.5.2 | 992120.3.634_7.peg | -
yUMP synthetase | alpha-D-Ribose 5-phosphate + uracil <=> H2O + Pseudouridine 5-phosphate | cytoplasm | 4.2.1.70 | (DV52_RS04390 and unknown gene) or (DV52_RS00115 and unknown gene and DV52_RS04920 and unknown genes | -

Genes: 992120.3.560_5.peg, 992120.3.1204_1.peg, 992120.3.1496_4.peg, 992120.3.542_19.peg, 992120.3.634_7.peg, 992120.3.764_6.peg, 992120.3.198_14.peg, 992120.3.1520_13.peg, DV52_RS04390, DV52_RS00115, DV52_RS04920

Subsystem: Pyrimidine synthesis